ER (cumbof/muODE): dissimilatory sulfate reduction I (to hydrogen sufide))
Organism: an organism or community that the file does not name
3 reactions and 3 genes.

1. ATP:sulfate adenylyltransferase, EC 2.7.7.4
   ATP + Sulfate <=> PPi + APS  (cytosol)
   Genes: CP001107_1_2184 and CP001107_1_2185

2. AMP,sulfite:acceptor oxidoreductase (adenosine-5'-phosphosulfate-forming), EC 1.8.99.2
   APS + FADH2 => 2 H+ + AMP + FAD + Sulfite  (cytosol)
   Genes: CP001107_1_2187

3. ATP:selenate adenylyltransferase, EC 2.7.7.4
   ATP + Selenate => PPi + H+ + Adenylylselenate  (cytosol)
   Genes: CP001107_1_2184 and CP001107_1_2185